Arginine and proline metabolism in Limosilactobacillus reuteri
Subsystem of Lactobacillus reuteri strain KLR2008 (Tjmoutinho/Lactobacillus), a genome-scale metabolic model of Limosilactobacillus reuteri. It holds 20 reactions and 19 genes.
The model file names no subsystems; reactions are grouped by the subsystem or pathway that their identifiers have in BiGG, VMH, KEGG or MetaCyc, so a group may be only a fragment of its pathway.

- ATP + L-Glutamate <-> ADP + L-Glutamyl 5-phosphate in the cytosol. ATP:L-glutamate 5-phosphotransferase (EC 2.7.2.11), encoded by 1598_._305_._peg_._309.
- NADPH + H+ + L-Glutamyl 5-phosphate -> NADP + Phosphate + L-Glutamate5-semialdehyde in the cytosol. L-glutamate-5-semialdehyde:NADP+ 5-oxidoreductase (phosphorylating) (EC 1.2.1.41), encoded by 1598_._305_._peg_._310.
- L-Glutamate5-semialdehyde -> H2O + H+ + 1-Pyrroline-5-carboxylate in the cytosol. L-glutamate 5-semialdehyde dehydratase (spontaneous), no gene assigned.
- NADP + L-Proline <-> NADPH + 2 H+ + 1-Pyrroline-5-carboxylate in the cytosol. L-Proline:NADP+ 5-oxidoreductase (EC 1.5.1.2), encoded by 1598_._305_._peg_._1699 or 1598_._305_._peg_._311.
- NAD + L-Proline <-> NADH + 2 H+ + 1-Pyrroline-5-carboxylate in the cytosol. L-Proline:NAD+ 5-oxidoreductase (EC 1.5.1.2), encoded by 1598_._305_._peg_._1699 or 1598_._305_._peg_._311.
- L-Glutamate + L-Glutamate5-semialdehyde -> 2-Oxoglutarate + Ornithine in the cytosol. L-Ornithine:2-oxo-acid aminotransferase (EC 2.6.1.13), no gene assigned.
- Ornithine + H+ -> CO2 + Putrescine in the cytosol. L-ornithine carboxy-lyase (putrescine-forming) (EC 4.1.1.17), encoded by 1598_._305_._peg_._1526.
- H2O + N-Acetylornithine <-> Acetate + Ornithine in the cytosol. N2-Acetyl-L-ornithine amidohydrolase (EC 3.5.1.14, 3.5.1.16), encoded by 1598_._305_._peg_._476.
- Ornithine + Carbamoylphosphate -> Phosphate + H+ + Citrulline in the cytosol. Carbamoyl-phosphate:L-ornithine carbamoyltransferase (EC 2.1.3.3), encoded by 1598_._305_._peg_._1502.
- H2O + H+ + Creatinine <-> NH3 + N-Methylhydantoin in the cytosol. Creatinine iminohydrolase (EC 3.5.4.1, 3.5.4.21), encoded by 1598_._305_._peg_._882.
- NH3 + 2,5-Dioxopentanoate -> H2O + H+ + 1-Pyrroline-4-hydroxy-2-carboxylate in the cytosol. 1-Pyrroline-4-hydroxy-2-carboxylate aminohydrolase (decyclizing) (EC 3.5.4.22), encoded by 1598_._305_._peg_._1837.
- H2O + NADP + gamma-glutamyl-gamma-butyraldehyde -> NADPH + 2 H+ + gamma-Glutamyl-GABA in the cytosol. gamma-glutamyl-gamma aminobutyric acid dehydrogenase (EC 1.2.1.-), encoded by 1598_._305_._peg_._1532.
- H2O + L-Arginine -> NH3 + Citrulline in the cytosol. L-Arginine iminohydrolase (EC 3.5.3.6), encoded by 1598_._305_._peg_._1639 or 1598_._305_._peg_._1639.
- H2O + 4-Guanidinobutanamide -> NH3 + 4-Guanidinobutanoate in the cytosol. 4-Guanidinobutanamide amidohydrolase (EC 3.5.1.4), encoded by 1598_._305_._peg_._308.
- H2O + 4-Guanidinobutanoate <-> Urea + GABA in the cytosol. 4-Guanidinobutanoate amidinohydrolase (EC 3.5.3.7), encoded by 1598_._305_._peg_._1897.
- H2O + NAD + 4-Aminobutanal -> NADH + 2 H+ + GABA in the cytosol. 4-aminobutanal:NAD+ 1-oxidoreductase (EC 1.2.1.-, 1.2.1.19, 1.2.1.3), encoded by 1598_._305_._peg_._1532.
- H2O + NAD + gamma-glutamyl-gamma-butyraldehyde -> NADH + 2 H+ + gamma-Glutamyl-GABA in the cytosol. rxn05126 (EC 1.2.1.-), encoded by 1598_._305_._peg_._1532.
- 5-Aminopentanoate + Lipoate <-> D-Proline + Dihydrolipoate in the cytosol. 5-Aminopentanoate:lipoate oxidoreductase (cyclizing) (EC 1.21.4.1, 1.4.1.12), encoded by (1598_._305_._peg_._386 or 1598_._305_._peg_._387) or (1598_._305_._peg_._384 or 1598_._305_._peg_._385 or 1598_._305_._peg_._389) or (1598_._305_._peg_._384 or 1598_._305_._peg_._385 or 1598_._305_._peg_._389).
- L-Proline <-> D-Proline in the cytosol. proline racemase (EC 5.1.1.4), encoded by 1598_._305_._peg_._383.
- 2 H2O + 2 H+ + N2-Succinyl-L-arginine -> CO2 + 2 NH3 + N2-Succinyl-L-ornithine in the cytosol. N2-succinyl-L-arginine iminohydrolase (decarboxylating) (EC 2.6.1.69, 3.5.3.23), encoded by 1598_._305_._peg_._1639.

Genes: 1598_._305_._peg_._309, 1598_._305_._peg_._882, 1598_._305_._peg_._1526, 1598_._305_._peg_._1837, 1598_._305_._peg_._1532, 1598_._305_._peg_._1639, 1598_._305_._peg_._308, 1598_._305_._peg_._1897, 1598_._305_._peg_._1699, 1598_._305_._peg_._311, 1598_._305_._peg_._476, 1598_._305_._peg_._386, 1598_._305_._peg_._387, 1598_._305_._peg_._384, 1598_._305_._peg_._385, 1598_._305_._peg_._389, 1598_._305_._peg_._310, 1598_._305_._peg_._1502, 1598_._305_._peg_._383